One subsystem of AGORA2 Proteus mirabilis PR03, a genome-scale metabolic model of Proteus mirabilis PR03, version 2.01: 184 reactions and 118 genes.
Reactions are grouped by the subsystem they have in other AGORA2 strains.

reaction | equation | compartment | EC | gene rule | PMID
Demand for ATP, Cytosolic | ATP + H2O → ADP + H+ + phosphate | cytoplasm | - | - | -
DNA replication | → DNA replication | cytoplasm | - | unknown gene and G420_RS0109080 and G420_RS0115085 and (G420_RS0107210 or WP_017827302.1 or G420_RS0108890 or G420_RS0106430 or WP_017827451.1) and G420_RS0100795 and unknown gene and G420_RS0112025 and unknown gene and (G420_RS0108805 or WP_017827438.1 or WP_004245585.1 or G420_RS0110655) and unknown genes and G420_RS0106585 and (G420_RS0117480 or WP_004248375.1) and G420_RS0101225 and G420_RS0102990 and (WP_004248126.1 or G420_RS0113585) and unknown genes and (G420_RS0100790 or G420_RS0109535 or WP_004246507.1) and G420_RS0110530 and (WP_004246504.1 or G420_RS0100805) and G420_RS0101460 and G420_RS0110535 | -
Protein biosynthesis | → Protein biosynthesis | cytoplasm | - | G420_RS0109875 and (G420_RS0104155 or G420_RS0117255) and G420_RS0109905 and G420_RS0103335 and unknown gene and G420_RS0109860 and G420_RS0111950 and G420_RS0105520 and G420_RS0109945 and G420_RS0109430 and G420_RS0111745 and G420_RS0109870 and G420_RS0105795 and G420_RS0109955 and G420_RS0112040 and G420_RS0109850 and G420_RS0104440 and G420_RS0100365 and G420_RS0109950 and G420_RS0102885 and G420_RS0105505 and G420_RS0103040 and G420_RS0102300 and G420_RS0100900 and G420_RS0109880 and G420_RS0106635 and G420_RS0109070 and G420_RS0114325 and G420_RS0112145 and G420_RS0109865 and G420_RS0111190 and G420_RS0103045 and unknown gene and G420_RS0105835 and G420_RS0107850 and G420_RS0109895 and G420_RS0107095 and G420_RS0100895 and G420_RS0109415 and (G420_RS0109800 or WP_017827505.1) and G420_RS0112135 and G420_RS0111595 and unknown gene and G420_RS0111605 and G420_RS0105495 and G420_RS0107840 and G420_RS0103020 and G420_RS0102295 and G420_RS0109920 and G420_RS0112140 and G420_RS0109840 and G420_RS0109845 and G420_RS0101945 and G420_RS0103330 and G420_RS0100785 and G420_RS0109960 and G420_RS0111750 and G420_RS0109930 and G420_RS0109830 and G420_RS0109900 and G420_RS0109915 and G420_RS0109890 and G420_RS0105515 and G420_RS0115780 and G420_RS0110650 and G420_RS0109935 and (G420_RS0101230 or G420_RS0111620) and G420_RS0109925 and G420_RS0109885 and G420_RS0105250 and G420_RS0109910 and G420_RS0109940 and G420_RS0105510 and unknown gene and (G420_RS18545 or G420_RS0111625) and G420_RS0111610 and G420_RS0112720 | -
RNA transcription | → RNA transcription | cytoplasm | - | G420_RS0112155 and unknown gene and G420_RS0109420 and unknown gene and G420_RS0110610 and G420_RS0112150 and G420_RS0109835 and (G420_RS0100780 or WP_004246510.1) and G420_RS0117795 and (WP_004246238.1 or G420_RS0111815) and unknown gene and G420_RS0102660 and (G420_RS0110660 or WP_004245586.1) | -
Boundary reactions, cytoplasm, leaves the system: 4-Hydroxy-benzyl alcohol; 5-deoxyribose; S-Adenosyl-4-methylthio-2-oxobutanoate; Hydroquinone; Sodium; Biotin; 5-Deoxyadenosine; [ThiS protein].
Boundary reactions, cytoplasm, both ways: 4,5-dihydroxy-2,3-pentanedione; Produced biomass; Peptidoglycan polymer (n-1 subunits); Sulfur; Thiocarboxy-[ThiS protein].
Boundary reactions, extracellular, both ways: 2-Demethylmenaquinone 8; L-dopa; 4-Aminobutanoate; 5-Fluorouracil; 7-Aminoclonazepam; chenodeoxycholate; Acetate; Acetaldehyde; N-acetyl-D-glucosamine; Adenosine; Adenosylcobalamin; 2-Oxoglutarate; D-alanine; L-alanine; L-alanyl-L-aspartate; L-alanyl-L-glutamine; L-alanyl-L-glutamate; L-alanylglycine; L-alanyl-L-histidine; L-alanyl-L-leucine; L-alanyl-L-threonine; 7-Amino Nitrozepam; Arbutin; L-arginine; arsenite; arsenate; L-aspartate; calcium(2+); Cob(I)alamin; Cob(II)alamin; Cadmium; L-cysteinylglycine; Chloramphenicol; Choline; Cholate; Citrate; Chloride; Carbon dioxide; Co2+; L-Carnitine; cytosine; crotonobetaine; Cu2+; Cytidine; Clonazepam; 2-deoxyadenosine; deoxycholic acid; Deoxycytidine; laurate; Gemcitabine; 2,2-Difluorodeoxyuridine; glycochenodeoxycholate; Deoxyguanosine; Deoxyinosine; Dimethyl sulfide; Dimethyl sulfoxide; Dopamine; 2-deoxy-D-ribose; Deoxyuridine; Ethanol; 5-Fluorocytosine; Fe2+; Fe3+; Formate; D-Fructose; Fumarate; galactitol; D-Glucosamine; gamma-butyrobetaine; glycolaldehyde; glycocholate; D-glucose; L-glutamate; Glycine; Glycyl-L-asparagine; Glycyl-L-aspartate; glycine betaine; Glycerol; Glycerol 3-phosphate; Gly-Cys; Glycyl-L-glutamine; Glycyl-L-glutamate; Glycylleucine; Glycyl-L-methionine; Glycylphenylalanine; Glycylproline; Glycyl-L-tyrosine; Guanosine; proton; Water; Hexadecanoate (n-C16:0); Hg2+; Hypoxanthine; L-isoleucine; Inosine; potassium; D-lactate; L-lactate; L-leucine; L-lysine; L-malate; Maltose; D-Mannose; methanol; D-Methionine; L-methionine; L-methionyl-L-alanine; L-methionine-R-sulfoxide; L-Methionine Sulfoxide; magnesium; Mn2+; D-Mannitol; Menaquinone 8; Sodium; Nicotinate; Nitrosochloramphenicol; Ammonium; NMN; Nitrite; Nitrate; Nitrazepam, Benzalin, Neozepam; O2; octadecanoate (n-C18:0); Ornithine; oxalate(2-); Lead; p-Cresol; L-phenylalanine; Protoheme; hydrogenphosphate; Pimelate; (R)-Pantothenate; Diphosphate; Phenylpropanoate; L-proline; Putrescine; R406; R788 (Fostamatinib); D-ribose; Salicin; D-glucitol; D-serine; L-serine; Siroheme; sulfate; Spermidine; Succinate; Sucrose; Taurine; taurocholate.
Boundary reactions, extracellular, both ways: taurochenodeoxycholate; Taurodeoxycholic acid; Thiamin; Thymidine; trimethylamine; Trehalose; L-tryptophan; thiosulfate(2-); tetradecanoate (n-C14:0); L-tyrosine; uracil; Uridine; L-valine; Xanthine; xanthosine; aldehydo-D-xylose; Zinc.

Genes: G420_RS0109080, G420_RS0115085, G420_RS0107210, WP_017827302.1, G420_RS0108890, G420_RS0106430, WP_017827451.1, G420_RS0100795, G420_RS0112025, G420_RS0108805, WP_017827438.1, WP_004245585.1, G420_RS0110655, G420_RS0106585, G420_RS0117480, WP_004248375.1, G420_RS0101225, G420_RS0102990, WP_004248126.1, G420_RS0113585, G420_RS0100790, G420_RS0109535, WP_004246507.1, G420_RS0110530, WP_004246504.1, G420_RS0100805, G420_RS0101460, G420_RS0110535, G420_RS0109875, G420_RS0104155, G420_RS0117255, G420_RS0109905, G420_RS0103335, G420_RS0109860, G420_RS0111950, G420_RS0105520, G420_RS0109945, G420_RS0109430, G420_RS0111745, G420_RS0109870, G420_RS0105795, G420_RS0109955, G420_RS0112040, G420_RS0109850, G420_RS0104440, G420_RS0100365, G420_RS0109950, G420_RS0102885, G420_RS0105505, G420_RS0103040, G420_RS0102300, G420_RS0100900, G420_RS0109880, G420_RS0106635, G420_RS0109070, G420_RS0114325, G420_RS0112145, G420_RS0109865, G420_RS0111190, G420_RS0103045, G420_RS0105835, G420_RS0107850, G420_RS0109895, G420_RS0107095, G420_RS0100895, G420_RS0109415, G420_RS0109800, WP_017827505.1, G420_RS0112135, G420_RS0111595, G420_RS0111605, G420_RS0105495, G420_RS0107840, G420_RS0103020, G420_RS0102295, G420_RS0109920, G420_RS0112140, G420_RS0109840, G420_RS0109845, G420_RS0101945, G420_RS0103330, G420_RS0100785, G420_RS0109960, G420_RS0111750, G420_RS0109930, G420_RS0109830, G420_RS0109900, G420_RS0109915, G420_RS0109890, G420_RS0105515, G420_RS0115780, G420_RS0110650, G420_RS0109935, G420_RS0101230, G420_RS0111620, G420_RS0109925, G420_RS0109885, G420_RS0105250, G420_RS0109910, G420_RS0109940, G420_RS0105510, G420_RS18545, G420_RS0111625, G420_RS0111610, G420_RS0112720, G420_RS0112155, G420_RS0109420, G420_RS0110610, G420_RS0112150, G420_RS0109835, G420_RS0100780, WP_004246510.1, G420_RS0117795, WP_004246238.1, G420_RS0111815, G420_RS0102660, G420_RS0110660, WP_004245586.1

Subsystem: Exchange/demand reaction